Amino sugar and nucleotide sugar metabolism in an organism or community that the file does not name
Subsystem of bin19.mdl (vicru93/Community-scale-metabolic-modelling-in-AD), a genome-scale metabolic model of an organism or community that the file does not name. It holds 8 reactions and 6 genes.
The model file names no subsystems; reactions are grouped by the subsystem or pathway that their identifiers have in BiGG, VMH, KEGG or MetaCyc, so a group may be only a fragment of its pathway.

reaction | equation | compartment | EC | gene rule | PMID
N-acetylmuramate 6-phosphate hydro-lyase (N-acetyl-D-glucosamine 6-phosphate forming) | H2O + MurNAc 6-phosphate <-> H+ + D-Lactate + N-Acetyl-D-glucosamine 6-phosphate | cytosol | 4.2.1.126 | bin19.fa_assembly.RAST.CDS.288 | -
phosphoenolpyruvate:N-acetyl-D-mannosamine C-(1-carboxyvinyl)transferase (phosphate-hydrolysing, 2-carboxy-2-oxoethyl-forming) | H2O + Phosphoenolpyruvate + N-Acetyl-D-mannosamine -> Phosphate + Neu5Ac | cytosol | 4.1.3.19, 2.5.1.56 | bin19.fa_assembly.RAST.CDS.1268 | -
D-Glucosamine 1-phosphate 1,6-phosphomutase | D-Glucosamine1-phosphate <-> D-Glucosamine phosphate | cytosol | 5.4.2.10 | bin19.fa_assembly.RAST.CDS.1373 | -
D-glucosamine-6-phosphate aminohydrolase (ketol isomerizing) | H2O + D-Glucosamine phosphate -> NH3 + D-fructose-6-phosphate | cytosol | 3.5.99.6 | bin19.fa_assembly.RAST.CDS.1234 and bin19.fa_assembly.RAST.CDS.773 and bin19.fa_assembly.RAST.CDS.773_mRNA | -
Acetyl-CoA:D-glucosamine-1-phosphate N-acetyltransferase | Acetyl-CoA + D-Glucosamine1-phosphate -> N-Acetyl-D-glucosamine1-phosphate + CoA + H+ | cytosol | 2.3.1.157 | - | -
UTP:N-acetyl-alpha-D-glucosamine-1-phosphate uridylyltransferase | UTP + N-Acetyl-D-glucosamine1-phosphate -> PPi + UDP-N-acetylglucosamine | cytosol | 2.7.7.23 | - | -
Phosphoenolpyruvate:UDP-N-acetyl-D-glucosamine 1-carboxyvinyl-transferase | UDP-N-acetylglucosamine + Phosphoenolpyruvate -> Phosphate + UDP-N-acetylglucosamine enolpyruvate | cytosol | 2.5.1.7 | - | -
UDP-N-acetylmuramate:NADP+ oxidoreductase | UDP-N-acetylglucosamine enolpyruvate + NADPH + H+ -> NADP + UDP-MurNAc | cytosol | 1.3.1.98, 1.1.1.158 | - | -

Genes: bin19.fa_assembly.RAST.CDS.288, bin19.fa_assembly.RAST.CDS.1268, bin19.fa_assembly.RAST.CDS.1234, bin19.fa_assembly.RAST.CDS.773, bin19.fa_assembly.RAST.CDS.773_mRNA, bin19.fa_assembly.RAST.CDS.1373